Porphyrin metabolism in Homo sapiens
Subsystem of m1GEM (ssbio/Alveolar-Macrophage), a genome-scale metabolic model of Homo sapiens. It holds 16 reactions and 16 genes.

1. MAR04657, EC 2.3.1.37
   2-amino-3-oxoadipate + H+ → 5-aminolevulinate + CO2  (mitochondria)
   Genes: ALAS1 or ALAS2 or CPNE7
   Evidence: PMID 7592562

2. 5-aminolevulinate hydro-lyase (adding 5-aminolevulinate and cyclizing, EC 4.2.1.24
   2 5-aminolevulinate → H+ + 2 H2O + porphobilinogen  (cytosol)
   Genes: ALAD
   Evidence: PMID 15144063, 2394940

3. porphobilinogen:(4-[2-carboxyethyl]-3-[carboxymethyl]pyrrol-2-yl)methyltransferase (hydrolysing), EC 2.5.1.61
   H2O + 4 porphobilinogen → 4 H+ + hydroxymethylbilane + 4 NH3  (cytosol)
   Genes: HMBS
   Evidence: PMID 1418238

4. Hydroxymethylbilane hydro-lyase(cyclizing), EC 4.2.1.75
   hydroxymethylbilane → H2O + uroporphyrinogen III  (cytosol)
   Genes: UROS
   Evidence: PMID 3138984, 6466301, 7092213

5. Uroporphyrinogen-III carboxy-lyase, EC 4.1.1.37
   4 H+ + uroporphyrinogen III → 4 CO2 + coproporphyrinogen III  (cytosol)
   Genes: UROD

6. Coproporphyrinogen:oxygen oxidoreductase(decarboxylating), EC 1.3.3.3
   coproporphyrinogen III + 2 H+ + O2 → 2 CO2 + 2 H2O + protoporphyrinogen IX  (cytosol)
   Genes: CPOX
   Evidence: PMID 11248690, 16176984, 16239244

7. protoporphyrinogen-IX:oxygen oxidoreductase, EC 1.3.3.4
   3 O2 + protoporphyrinogen IX → 3 H2O2 + protoporphyrin  (cytosol)
   Genes: PPOX

8. MAR04771
   H2O + uroporphyrinogen I ⇌ hydroxymethylbilane  (cytosol)

9. protoporphyrinogen-IX:oxygen oxidoreductase, EC 1.3.3.4
   3 O2 + protoporphyrinogen IX → 3 H2O2 + protoporphyrin  (mitochondria)
   Genes: PPOX
   Evidence: PMID 14535846, 16621625, 9578577

10. Ferrochelatase, Mitochondrial, EC 4.99.1.1
   Fe2+ + protoporphyrin → 2 H+ + heme  (mitochondria)
   Genes: FECH
   Evidence: PMID 7983009, 11175906, 11215517, 11853551, 11947230, 1624416, 182145, 2310748, 3196293, 3702737, 406931, 6425295, 7309736, 8818224, 9712849, 9808757

11. Bilirubin:NAD+ oxidoreductase, EC 1.3.1.24
   biliverdin + H+ + NADH → bilirubin + NAD+  (cytosol)
   Genes: BLVRB or BLVRA

12. Uroporphyrinogen I carboxy-lyase, EC 4.1.1.37
   4 H+ + uroporphyrinogen I → 4 CO2 + coproporphyrinogen I  (cytosol)
   Genes: UROD
   Evidence: PMID 17360334

13. Bilirubin:NADP+ oxidoreductase, EC 1.5.1.30, 1.3.1.24
   biliverdin + H+ + NADPH → bilirubin + NADP+  (cytosol)
   Genes: BLVRB or BLVRA

14. Protoporphyrinogen Oxidase, Mitochondrial, EC 1.3.3.4
   3 O2 + 2 protoporphyrinogen IX → 6 H2O + 2 protoporphyrin  (mitochondria)
   Genes: PPOX
   Evidence: PMID 8771201

15. Fe(II):oxygen oxidoreductase, EC 1.16.3.1
   4 Fe2+ + 4 H+ + O2 → 4 Fe3+ + 2 H2O  (extracellular)
   Genes: CP or FXN or FTH1
   Evidence: PMID 16405854, 2154449, 9162052, 9722559

16. MAR06395, EC 1.-.-.-
   ascorbate + 2 Fe3+ → dehydroascorbic acid + 2 Fe2+ + 2 H+  (extracellular)
   Genes: CYBRD1